triethylamine degradation in an organism or community that the file does not name
Subsystem of Prokaryote_Universal (emmamglass/reconstructor), a genome-scale metabolic model of an organism or community that the file does not name. It holds 5 reactions.
The model file names no subsystems; reactions are grouped by the subsystem or pathway that their identifiers have in BiGG, VMH, KEGG or MetaCyc, so a group may be only a fragment of its pathway.

- NADPH + O2 + Triethylamine → H2O + NADP + N,N-diethylethanamine oxide in the cytosol. rxn44758_c, no gene assigned.
- H+ + N,N-diethylethanamine oxide → Acetaldehyde + diethylamine in the cytosol. triethylamine-N-oxide acetaldehyde-lyase, no gene assigned.
- NADPH + O2 + diethylamine → H2O + NADP + diethylamine N-oxide in the cytosol. rxn44424_c, no gene assigned.
- H+ + diethylamine N-oxide → Acetaldehyde + Ethylamine in the cytosol. diethylamine-N-oxide acetaldehyde-lyase, no gene assigned.
- NADPH + O2 + H+ + Ethylamine → H2O + NADP + NH3 + Acetaldehyde in the cytosol. rxn42123_c, no gene assigned.